Unassigned in Pseudomonas putida BIRD 1
Subsystem of AGORA2 Pseudomonas putida BIRD 1, a genome-scale metabolic model of Pseudomonas putida BIRD 1, version 2.01. It holds 5 reactions and 6 genes.
Reactions are grouped by the subsystem they have in other AGORA2 strains.

- ATP + H+ + Propionate -> Propinol adenylate + Diphosphate in the cytoplasm. Propanoate:CoA ligase (AMP-forming) irreversible, encoded by PPUBIRD1_RS22245 or PPUBIRD1_RS07125.
- Propinol adenylate + CoA <-> AMP + H+ + Propanoyl-CoA in the cytoplasm. Propinol Adenylate:Coa Ligase (AMP-Forming) Ec:6.2.1.17 Ec:6.2.1.1, encoded by PPUBIRD1_RS22245 or PPUBIRD1_RS07125.
- ATP + D-glycerate -> 3-Phospho-D-glycerate + ADP + H+ in the cytoplasm. ATP:(R)-Glycerate 3-Phosphotransferase Ec:2.7.1.31, encoded by PPUBIRD1_RS07835 or PPUBIRD1_RS12950.
- Isocitrate + NADP+ <-> oxalatosuccinate(3-) + H+ + NADPH in the cytoplasm. Isocitrate:NADP+ Oxidoreductase (Decarboxylating) Ec:1.1.1.42, encoded by PPUBIRD1_RS09050 or PPUBIRD1_RS09055.
- oxalatosuccinate(3-) + H+ -> 2-Oxoglutarate + CO2 in the cytoplasm. Oxalosuccinate:NADP+ Oxidoreductase (Decarboxylating) Ec:1.1.1.42, encoded by PPUBIRD1_RS09050 or PPUBIRD1_RS09055.